Cardiolipin Biosynthesis CL(16:0/20:4(5Z,8Z,11Z,14Z)/22:5(7Z,10Z,13Z,16Z,19Z)/14:0) (SMP0207526)

Organism: Homo sapiens
Category: Metabolite Pathway / Metabolic

Description:
Cardiolipin (CL) is an important component of the inner mitochondrial membrane where it constitutes about 20% of the total lipid composition. It is essential for the optimal function of numerous enzymes that are involved in mitochondrial energy metabolism (Wikipedia). Cardiolipin biosynthesis occurs mainly in the mitochondria, but there also exists an alternative synthesis route for CDP-diacylglycerol that takes place in the endoplasmic reticulum. This second route may supplement this pathway. All membrane-localized enzymes are coloured dark green in the image. First, dihydroxyacetone phosphate (or glycerone phosphate) from glycolysis is used by the cytosolic enzyme glycerol-3-phosphate dehydrogenase [NAD(+)] to synthesize sn-glycerol 3-phosphate. Second, the mitochondrial outer membrane enzyme glycerol-3-phosphate acyltransferase esterifies an acyl-group to the sn-1 position of sn-glycerol 3-phosphate to form 1-acyl-sn-glycerol 3-phosphate (lysophosphatidic acid or LPA). Third, the enzyme 1-acyl-sn-glycerol-3-phosphate acyltransferase converts LPA into phosphatidic acid (PA or 1,2-diacyl-sn-glycerol 3-phosphate) by esterifying an acyl-group to the sn-2 position of the glycerol backbone. PA is then transferred to the inner mitochondrial membrane to continue cardiolipin synthesis. Fourth, magnesium-dependent phosphatidate cytidylyltransferase catalyzes the conversion of PA into CDP-diacylglycerol. Fifth, CDP-diacylglycerol--glycerol-3-phosphate 3-phosphatidyltransferase synthesizes phosphatidylglycerophosphate (PGP). Sixth, phosphatidylglycerophosphatase and protein-tyrosine phosphatase dephosphorylates PGP to form phosphatidylglycerol (PG). Last, cardiolipin synthase catalyzes the synthesis of cardiolipin by transferring a phosphatidyl group from a second CDP-diacylglycerol to PG. It requires a divalent metal cation cofactor.

Proteins:
Glycerol-3-phosphate dehydrogenase [NAD(+)], cytoplasmic (GPD1, P21695); 1-Acyl-sn-glycerol-3-phosphate acyltransferase epsilon (AGPAT5, Q9NUQ2); Phosphatidate cytidylyltransferase 2 (CDS2, O95674); CDP-diacylglycerol--glycerol-3-phosphate 3-phosphatidyltransferase, mitochondrial (PGS1, Q32NB8); Phosphatidylglycerophosphatase and protein-tyrosine phosphatase 1 (PTPMT1, Q8WUK0); Cardiolipin synthase (CRLS1, Q9UJA2); Glycerol-3-phosphate acyltransferase

Genes in the diagram:
GPAM

Metabolites:
Arachidonyl-CoA; CDP-DG(16:0/20:4(5Z,8Z,11Z,14Z)); Coenzyme A; Cytidine monophosphate; Cytidine triphosphate; Dihydroxyacetone phosphate; Glycerol 3-phosphate; Hydrogen Ion; LysoPA(16:0/0:0); NAD; NADH; PA(16:0/20:4(5Z,8Z,11Z,14Z)); PG(16:0/16:0); PGP(16:0/20:4(5Z,8Z,11Z,14Z)); Phosphate; Pyrophosphate; Water

Reactions among these elements:
1. Dihydroxyacetone phosphate + NADH => Glycerol 3-phosphate + NAD; enzyme: Glycerol-3-phosphate dehydrogenase [NAD(+)], cytoplasmic (GPD1)
2. LysoPA(16:0/0:0) + Arachidonyl-CoA => PA(16:0/20:4(5Z,8Z,11Z,14Z)) + Coenzyme A; enzyme: 1-Acyl-sn-glycerol-3-phosphate acyltransferase epsilon (AGPAT5)
3. Cytidine triphosphate + PA(16:0/20:4(5Z,8Z,11Z,14Z)) => Pyrophosphate + CDP-DG(16:0/20:4(5Z,8Z,11Z,14Z)); enzyme: Phosphatidate cytidylyltransferase 2 (CDS2)
4. CDP-DG(16:0/20:4(5Z,8Z,11Z,14Z)) + Glycerol 3-phosphate => PGP(16:0/20:4(5Z,8Z,11Z,14Z)) + Cytidine monophosphate; enzyme: CDP-diacylglycerol--glycerol-3-phosphate 3-phosphatidyltransferase, mitochondrial (PGS1)

References:
PMID 16678169, PMID 21173190, PMID 22409430, PMID 18238778, PMID 16460752, PMID 24549054, PMID 7772607, PMID 14702039, PMID 17974005